One subsystem of mergedModel (LewisLabUCSD/celegans_reconciliation), a genome-scale metabolic model of Caenorhabditis elegans: 47 reactions and 30 genes.

reaction | equation | compartment | EC | gene rule | PMID
mannosyl-oligosaccharide glucosidase | H2O + (alpha-D-Glucosyl)3-(alpha-D-mannosyl)8-beta-D-mannosyl-diacetylchitobiosyl-L-asparagine (protein) -> glc2Man9GlcNac2Asn + Beta-D-glucose | mitochondrion | - | mogs-1 | -
mannosyl-oligosaccharide glucosidase | H2O + (alpha-D-Glucosyl)3-(alpha-D-mannosyl)8-beta-D-mannosyl-diacetylchitobiosyl-L-asparagine (protein) -> glc2Man9GlcNac2Asn + Beta-D-glucose | nucleus | - | mogs-1 | -
RXN909 313 c | MGn + UDP-N-acetyl-D-glucosamine -> GnGn + H+ + UDP | cytosol | - | gly-20 | -
chitobiosyldiphosphodolichol β-mannosyltransferase | GDP-D-mannose + N,N'-Diacetylchitobiosyldiphosphodolichol -> H+ + GDP + mannosyl-(N-acetylglucosaminyl)2-diphosphodolichol | mitochondrion | - | algn-1 | -
GDP-Man:Man1GlcNAc2-PP-Dol α-1,3-mannosyltransferase | GDP-D-mannose + mannosyl-(N-acetylglucosaminyl)2-diphosphodolichol -> H+ + GDP + (mannosyl)2-(N-acetylglucosaminyl)2-diphosphodolichol | mitochondrion | - | algn-2 | -
GDP-Man:Man2GlcNAc2-PP-Dol α-1,6-mannosyltransferase | GDP-D-mannose + (mannosyl)2-(N-acetylglucosaminyl)2-diphosphodolichol -> H+ + GDP + (mannosyl)3-(N-acetylglucosaminyl)2-diphosphodolichol | mitochondrion | - | algn-2 | -
RXN909 291 n | man5 + UDP-N-acetyl-D-glucosamine -> man5Gn + H+ + UDP | nucleus | - | gly-14 | -
dolichyl-phosphate β-D-mannosyltransferase | GDP-D-mannose + Dolichol phosphate -> GDP + Dolichyl phosphate D-mannose | nucleus | - | dpm-1 | -
Glycolipid 3-α-mannosyltransferase | GDP-D-mannose + lipid-linked oligosaccharide -> Man(2)GlcNAc(2)-PP-Dol + lipid-linked -alpha(1 -3)-D-mannosyl-D-mannose-oligosaccharide | mitochondrion | - | algn-2 | -
RXN3O 378 m | GDP-D-mannose + Man(2)GlcNAc(2)-PP-Dol -> Man(3)GlcNAc(2)-PP-Dol + GDP | mitochondrion | - | algn-2 | -
Glycolipid 3-α-mannosyltransferase | GDP-D-mannose + lipid-linked oligosaccharide -> Man(2)GlcNAc(2)-PP-Dol + lipid-linked -alpha(1 -3)-D-mannosyl-D-mannose-oligosaccharide | cytosol | - | algn-2 | -
RXN3O 378 c | GDP-D-mannose + Man(2)GlcNAc(2)-PP-Dol -> Man(3)GlcNAc(2)-PP-Dol + GDP | cytosol | - | algn-2 | -
RXN3O 379 c | GDP-D-mannose + Man(3)GlcNAc(2)-PP-Dol -> Man(4)GlcNAc(2)-PP-Dol + GDP | cytosol | - | algn-11 | -
Glycolipid 2-α-mannosyltransferase | GDP-D-mannose + Man(4)GlcNAc(2)-PP-Dol -> Man(5)GlcNAc(2)-PP-Dol + GDP | cytosol | - | algn-11 | -
RXN3O 291 c | Man(5)GlcNAc(2)-PP-Dol + Dolichyl phosphate D-mannose -> Man(6)GlcNAc(2)-PP-Dol + Dolichol phosphate | cytosol | - | algn-3 | -
RXN3O 3 c | Man(6)GlcNAc(2)-PP-Dol + Dolichyl phosphate D-mannose -> Man(7)GlcNAc(2)-PP-Dol + Dolichol phosphate | cytosol | - | algn-9 | -
RXN3O 11 c | Man(7)GlcNAc(2)-PP-Dol + Dolichyl phosphate D-mannose -> Man(8)GlcNAc(2)-PP-Dol + Dolichol phosphate | cytosol | - | algn-12 | -
dolichyl-phosphate β-glucosyltransferase | UDPglucose + Dolichol phosphate -> UDP + dolichyl -beta-D-glucosyl phosphate | cytosol | - | algn-5 | -
RXN3O 413 c | Glc(2)Man(9)GlcNac(2)-PP-Dol + dolichyl -beta-D-glucosyl phosphate -> Glc(3)Man(9)GlcNAc(2)-PP-Dol + Dolichol phosphate | cytosol | - | algn-10 | -
Dolichyl-diphosphooligosaccharide--protein glycosyltransferase | Glc(3)Man(9)GlcNAc(2)-PP-Dol + [protein]-L-asparagine <-> H+ + Dolichol phosphate + (alpha-D-Glucosyl)3-(alpha-D-mannosyl)8-beta-D-mannosyl-diacetylchitobiosyl-L-asparagine (protein) | cytosol | - | (stt-3) or (ribo-1 and ostb-1 and dad-1 and ZK686.3) | -
dolichyl-phosphate β-D-mannosyltransferase | GDP-D-mannose + Dolichol phosphate -> GDP + Dolichyl phosphate D-mannose | cytosol | - | (dpm-3) or (dpm-1) | -
RXN3O 259 c | Man(8)GlcNAc(2)-PP-Dol + Dolichyl phosphate D-mannose -> Man(9)GlcNAc(2)-PP-Dol + Dolichol phosphate | cytosol | - | algn-9 | -
RXN3O 411 c | Man(9)GlcNAc(2)-PP-Dol + dolichyl -beta-D-glucosyl phosphate -> Glc(1)Man(9)GlcNAc(2)-PP-Dol + Dolichol phosphate | cytosol | - | algn-6 | -
RXN3O 412 c | Glc(1)Man(9)GlcNAc(2)-PP-Dol + dolichyl -beta-D-glucosyl phosphate -> Glc(2)Man(9)GlcNac(2)-PP-Dol + Dolichol phosphate | cytosol | - | algn-8 | -
UDP-N-acetylglucosamine—dolichyl-phosphate                        N-acetylglucosaminephosphotransferase | UDP-N-acetyl-D-glucosamine + Dolichol phosphate -> UMP + N-Acetyl-D-glucosaminyldiphosphodolichol | cytosol | - | algn-7 | -
N-acetylglucosaminyldiphosphodolichol                        N-acetylglucosaminyltransferase | UDP-N-acetyl-D-glucosamine + N-Acetyl-D-glucosaminyldiphosphodolichol -> H+ + UDP + N,N'-Diacetylchitobiosyldiphosphodolichol | cytosol | - | algn-13 | -
chitobiosyldiphosphodolichol β-mannosyltransferase | GDP-D-mannose + N,N'-Diacetylchitobiosyldiphosphodolichol -> H+ + GDP + mannosyl-(N-acetylglucosaminyl)2-diphosphodolichol | cytosol | - | algn-1 | -
GDP-Man:Man1GlcNAc2-PP-Dol α-1,3-mannosyltransferase | GDP-D-mannose + mannosyl-(N-acetylglucosaminyl)2-diphosphodolichol -> H+ + GDP + (mannosyl)2-(N-acetylglucosaminyl)2-diphosphodolichol | cytosol | - | algn-2 | -
GDP-Man:Man2GlcNAc2-PP-Dol α-1,6-mannosyltransferase | GDP-D-mannose + (mannosyl)2-(N-acetylglucosaminyl)2-diphosphodolichol -> H+ + GDP + (mannosyl)3-(N-acetylglucosaminyl)2-diphosphodolichol | cytosol | - | algn-2 | -
GDP-Man:Man3GlcNAc2-PP-Dol α-1,2-mannosyltransferase | GDP-D-mannose + (mannosyl)3-(N-acetylglucosaminyl)2-diphosphodolichol -> 2 H+ + 2 GDP + (mannosyl)5-(N-acetylglucosaminyl)2-diphosphodolichol | cytosol | - | algn-11 | -
Dol-P-Man:Man5GlcNAc2                       -PP-Dol α-1,3-mannosyltransferase | Dolichyl phosphate D-mannose + (mannosyl)5-(N-acetylglucosaminyl)2-diphosphodolichol -> H+ + Dolichol phosphate + (mannosyl)6-(N-acetylglucosaminyl)2-diphosphodolichol | cytosol | - | - | -
Dol-P-Man:Man6GlcNAc2                       -PP-Dol α-1,2-mannosyltransferase | Dolichyl phosphate D-mannose + (mannosyl)6-(N-acetylglucosaminyl)2-diphosphodolichol -> H+ + Dolichol phosphate + (mannosyl)7-(N-acetylglucosaminyl)2-diphosphodolichol | cytosol | - | algn-9 | -
Dol-P-Man:Man7GlcNAc2                       -PP-Dol α-1,6-mannosyltransferase | Dolichyl phosphate D-mannose + (mannosyl)7-(N-acetylglucosaminyl)2-diphosphodolichol -> H+ + Dolichol phosphate + (mannosyl)8-(N-acetylglucosaminyl)2-diphosphodolichol | cytosol | - | algn-12 | -
Dol-P-Man:Man8GlcNAc2                       -PP-Dol α-1,2-mannosyltransferase | Dolichyl phosphate D-mannose + (mannosyl)8-(N-acetylglucosaminyl)2-diphosphodolichol -> H+ + Dolichol phosphate + (mannosyl)9-(N-acetylglucosaminyl)2-diphosphodolichol | cytosol | - | algn-9 | -
Dol-P-Glc:Man9GlcNAc2                       -PP-Dol α-1,3-glucosyltransferase | (mannosyl)9-(N-acetylglucosaminyl)2-diphosphodolichol + dolichyl -beta-D-glucosyl phosphate -> H+ + Dolichol phosphate + glucosyl-(mannosyl)9-(N-acetylglucosaminyl)2-diphosphodolichol | cytosol | - | algn-6 | -
Dol-P-Glc:Glc1Man9GlcNAc2-PP-Dol                        α-1,3-glucosyltransferase | glucosyl-(mannosyl)9-(N-acetylglucosaminyl)2-diphosphodolichol + dolichyl -beta-D-glucosyl phosphate -> H+ + Dolichol phosphate + (glucosyl)2(mannosyl)9-(N-acetylglucosaminyl)2-diphosphodolichol | cytosol | - | - | -
Dol-P-Glc:Glc2Man9GlcNAc2-PP-Dolα-1,2-glucosyltransferase | dolichyl -beta-D-glucosyl phosphate + (glucosyl)2(mannosyl)9-(N-acetylglucosaminyl)2-diphosphodolichol -> H+ + Dolichol phosphate + oligosaccharide-diphosphodolichol | cytosol | - | - | -
RXN909 341 c | GDP-D-mannose + mannosyl-(N-acetylglucosaminyl)2-diphosphodolichol -> Man(2)GlcNAc(2)-PP-Dol + GDP | cytosol | - | - | -
mannosyl-oligosaccharide glucosidase | H2O + (alpha-D-Glucosyl)3-(alpha-D-mannosyl)8-beta-D-mannosyl-diacetylchitobiosyl-L-asparagine (protein) -> glc2Man9GlcNac2Asn + Beta-D-glucose | cytosol | - | mogs-1 | -
RXN909 282 c | glc2Man9GlcNac2Asn + H2O -> glc1Man9GlcNac2Asn + Beta-D-glucose | cytosol | - | (aagr-3) or (aagr-4) | -
RXN909 281 c | glc1Man9GlcNac2Asn + H2O -> man9GlcNac2Asn + Beta-D-glucose | cytosol | - | (aagr-4) or (aagr-3) | -
RXN909 283 c | H2O + man9GlcNac2Asn -> man8GlcNac2Asn + D-Mannose | cytosol | - | (mans-3) or (mans-4) or (mans-1) | -
RXN909 284 c | man8GlcNac2Asn + H2O -> man7GlcNac2Asn + D-Mannose | cytosol | - | (mans-3) or (mans-4) or (mans-1) | -
RXN909 285 c | H2O + man7GlcNac2Asn -> man6GlcNac2Asn + D-Mannose | cytosol | - | (mans-3) or (mans-4) or (mans-1) | -
RXN909 286 c | man6GlcNac2Asn + H2O -> man5 + D-Mannose | cytosol | - | - | -
mannosyl-oligosaccharide 1,3-1,6-α-mannosidase | 2 H2O + man5 -> MM + 2 D-Mannose | cytosol | - | aman-2 | -
RXN909 291 c | man5 + UDP-N-acetyl-D-glucosamine -> man5Gn + H+ + UDP | cytosol | - | (gly-14) or (gly-12) or (gly-13) | -

Genes: algn-12, algn-9, algn-10, aman-2, mogs-1, algn-13, mans-3, mans-4, mans-1, algn-5, gly-20, algn-1, algn-11, gly-14, gly-12, gly-13, algn-2, aagr-3, aagr-4, algn-8, dpm-1, dpm-3, algn-7, algn-3, stt-3, ribo-1, ostb-1, dad-1, ZK686.3, algn-6

Subsystem: N-glycan biosynthesis